One subsystem of iJN678_acetate_mutant (SBGlab/PROMICON), a genome-scale metabolic model of an organism or community that the file does not name: 28 reactions and 40 genes.
The model file names no subsystems; reactions are grouped by the subsystem or pathway that their identifiers have in BiGG, VMH, KEGG or MetaCyc, so a group may be only a fragment of its pathway.

reaction | equation | compartment | EC | gene rule | PMID
Bicarbonate transport (Na/HCO3 cotransport periplasme) | Sodium [periplasm] + Bicarbonate [periplasm] => Bicarbonate [cytosol] + Sodium [cytosol] | several | - | SGL_RS09335 or SGL_RS15100 | -
CO2 transporter via diffusion (periplasm) | CO2 [cytosol] => CO2 [periplasm] | several | - | - | -
D-glucose transport in via proton symport (periplasm) | H+ [periplasm] + D-Glucose [periplasm] <=> D-Glucose [cytosol] + H+ [cytosol] | several | - | SGL_RS13045 | -
Na+/glutamate symport (periplasm) | L-Glutamate [periplasm] + Sodium [periplasm] => L-Glutamate [cytosol] + Sodium [cytosol] | several | - | (SGL_RS10915 and SGL_RS10910 and SGL_RS10905) or SGL_RS05620 | -
Putrescine transport via ABC system (periplasm) | H2O [cytosol] + ATP [cytosol] + Putrescine [periplasm] => ADP [cytosol] + H+ [cytosol] + Putrescine [cytosol] + Phosphate [cytosol] | several | 3.6.3.31 | SGL_RS12030 | -
L-glutamate transport via proton symport, reversible (periplasm) | H+ [periplasm] + L-Glutamate [periplasm] => H+ [cytosol] + L-Glutamate [cytosol] | several | - | SGL_RS10915 and SGL_RS10910 and SGL_RS10905 | -
L-histidine transport via ABC system (periplasm) | H2O [cytosol] + ATP [cytosol] + L-Histidine [periplasm] => ADP [cytosol] + H+ [cytosol] + Phosphate [cytosol] + L-Histidine [cytosol] | several | 3.6.3.21 | SGL_RS14000 and SGL_RS14915 and SGL_RS12165 and SGL_RS11390 and SGL_RS07665 | -
Putrescine transport in via proton symport | H+ [periplasm] + Putrescine [periplasm] => H+ [cytosol] + Putrescine [cytosol] | several | - | - | -
L-arginine transport via ABC system (periplasm) | H2O [cytosol] + ATP [cytosol] + L-Arginine [periplasm] => ADP [cytosol] + H+ [cytosol] + Phosphate [cytosol] + L-Arginine [cytosol] | several | 3.6.3.21 | SGL_RS07090 and SGL_RS08035 | -
Bicarbonate transport via ABC system (periplasm) | H2O [cytosol] + ATP [cytosol] + Bicarbonate [periplasm] => ADP [cytosol] + H+ [cytosol] + Bicarbonate [cytosol] + Phosphate [cytosol] | several | - | SGL_RS16565 and SGL_RS16570 and SGL_RS16580 and SGL_RS16585 | -
L-lysine transport via ABC system (periplasm) | H2O [cytosol] + ATP [cytosol] + L-Lysine [periplasm] => ADP [cytosol] + H+ [cytosol] + Phosphate [cytosol] + L-Lysine [cytosol] | several | 3.6.3.21 | SGL_RS08035 and SGL_RS07090 | -
L-glutamine transport via ABC system (periplasm) | H2O [cytosol] + ATP [cytosol] + L-Glutamine [periplasm] => ADP [cytosol] + H+ [cytosol] + Phosphate [cytosol] + L-Glutamine [cytosol] | several | 3.6.3.21 | SGL_RS07090 and SGL_RS08035 | -
Spermidine transport via ABC system (periplasm) | H2O [cytosol] + ATP [cytosol] + Spermidine [periplasm] => ADP [cytosol] + H+ [cytosol] + Phosphate [cytosol] + Spermidine [cytosol] | several | 3.6.3.31 | SGL_RS12030 | -
L-alanine transport via ABC system (periplasm) | H2O [cytosol] + ATP [cytosol] + L-Alanine [periplasm] => ADP [cytosol] + H+ [cytosol] + Phosphate [cytosol] + L-Alanine [cytosol] | several | - | SGL_RS14915 and SGL_RS12165 and SGL_RS11390 and SGL_RS14000 and SGL_RS07665 | -
Copper transport via ABC system (periplasm) | H2O [cytosol] + ATP [cytosol] + Copper [periplasm] => ADP [cytosol] + H+ [cytosol] + Phosphate [cytosol] + Copper [cytosol] | several | 3.6.3.4 | SGL_RS05435 or SGL_RS12475 | -
Nitrate transport via ABC system (periplasm) | H2O [cytosol] + ATP [cytosol] + Nitrate [periplasm] => ADP [cytosol] + H+ [cytosol] + Phosphate [cytosol] + Nitrate [cytosol] | several | 3.6.3.26 | ((SGL_RS15515 and SGL_RS05575) or SGL_RS06595) and (SGL_RS05570 or SGL_RS06590) and SGL_RS06585 and (SGL_RS06580 or SGL_RS05565) | -
L-leucine transport via ABC system (periplasm) | H2O [cytosol] + ATP [cytosol] + L-Leucine [periplasm] => ADP [cytosol] + H+ [cytosol] + Phosphate [cytosol] + L-Leucine [cytosol] | several | - | SGL_RS14915 and SGL_RS12165 and SGL_RS11390 and SGL_RS14000 and SGL_RS07665 | -
L-proline transport via ABC system (periplasm) | H2O [cytosol] + ATP [cytosol] + L-Proline [periplasm] => ADP [cytosol] + H+ [cytosol] + Phosphate [cytosol] + L-Proline [cytosol] | several | - | SGL_RS14915 and SGL_RS12165 and SGL_RS11390 and SGL_RS14000 and SGL_RS07665 | -
Acetate reversible transport via proton symport (periplasm) | H+ [periplasm] + Acetate [periplasm] <=> H+ [cytosol] + Acetate [cytosol] | several | - | - | -
Cyanate transport via proton symport (periplasm) | H+ [periplasm] + Cyanate [periplasm] => H+ [cytosol] + Cyanate [cytosol] | several | - | - | -
Hydrogen transport diffusion (periplasm) | Hydrogen [periplasm] <=> Hydrogen [cytosol] | several | - | SGL_RS09760 and SGL_RS09755 and SGL_RS09745 and SGL_RS09740 and SGL_RS09725 | -
2-oxoglutarate reversible transport via symport (periplasm) | H+ [periplasm] + 2-Oxoglutarate [periplasm] <=> H+ [cytosol] + 2-Oxoglutarate [cytosol] | several | - | - | -
Citrate proton symport periplasm | H+ [periplasm] + Citrate [periplasm] <=> H+ [cytosol] + Citrate [cytosol] | several | - | - | -
Pyruvate reversible transport via proton symport (periplasm) | H+ [periplasm] + Pyruvate [periplasm] <=> H+ [cytosol] + Pyruvate [cytosol] | several | - | - | -
Co transport via diffusion (periplasm to cytosol) | Carbon monoxide [periplasm] <=> Carbon monoxide [cytosol] | several | - | - | -
Manganese (Mn+2) transport in via proton symport (periplasm) | H+ [periplasm] + Manganese [periplasm] => H+ [cytosol] + Manganese [cytosol] | several | - | SGL_RS08815 and SGL_RS08810 and SGL_RS08820 | -
H2O transport via diffusion (periplasm) | H2O [periplasm] <=> H2O [cytosol] | several | - | SGL_RS08525 | -
Calcium transport via ABC system (periplasm) | H2O [cytosol] + ATP [cytosol] + Calcium [periplasm] => ADP [cytosol] + H+ [cytosol] + Phosphate [cytosol] + Calcium [cytosol] | several | 3.6.3, 3.6.3.8 | SGL_RS16270 or SGL_RS08700 | -

Subsystem: Transport, Inner Membrane